blankName (saracardoso/Metabolic_Models): Beta-alanine metabolism
Organism: Homo sapiens
13 reactions and 19 genes.

1. MAR04078, EC 1.5.3.17
   H2O + O2 + spermine -> 3-amino-propanal + H2O2 + spermidine  (cytosol)
   Genes: SMOX Closed in the default model.

2. MAR04079, EC 1.2.1.3
   3-amino-propanal + H2O + NADP+ -> beta-alanine + 2 H+ + NADPH  (cytosol)
   Genes: ALDH3A2 or ALDH2 or ALDH1B1 or ALDH9A1 or ALDH7A1 Closed in the default model.

3. MAR04425, EC 6.3.2.11
   ATP + beta-alanine + histidine -> AMP + carnosine + H+ + PPi  (cytosol)
   Genes: CARNS1
   Evidence: PMID 448355, 487087

4. MAR04427, EC 3.4.13.3, 3.4.13.20
   carnosine + H2O -> beta-alanine + histidine  (cytosol)
   Genes: CNDP2 or CNDP1
   Evidence: PMID 2334521, 4026801 Closed in the default model.

5. MAR07993, EC 1.2.1.3
   3-amino-propanal + H2O + NAD+ -> beta-alanine + 2 H+ + NADH  (cytosol)
   Genes: ALDH3A2 or ALDH2 or ALDH1B1 or ALDH9A1 or ALDH7A1 Closed in the default model.

6. MAR07991
   H2O + O2 + spermidine -> 1,3-diaminopropane + 4-aminobutanal + H2O2  (cytosol)

7. MAR07992, EC 1.4.3.6, 1.4.3.21, 1.4.3.22
   1,3-diaminopropane + H2O + O2 -> 3-amino-propanal + H+ + H2O2 + NH3  (cytosol)
   Genes: AOC1 or AOC3 or AOC2 Closed in the default model.

8. 1, 3-Diaminopropane:Oxygen Oxidoreductase (Deaminating), EC 1.4.3.6
   1,3-diaminopropane + H2O + O2 -> 3-amino-propanal + H2O2 + NH4+  (cytosol)
   Genes: AOC1 or AOC3 or AOC2
   Evidence: PMID 15035803, 8920635, 9653080 Closed in the default model.

9. MAR04689
   4-aminobutanal + H2O + NAD+ -> 4-aminobutyrate + 2 H+ + NADH  (cytosol)
   Genes: ALDH9A1

10. MAR04174, EC 4.1.1.11, 4.1.1.15
   aspartate + H+ -> beta-alanine + CO2  (cytosol)
   Genes: GAD1 or GAD2
   Evidence: PMID 10411630, 12887686, 1516767, 2878977, 6387051, 6707648

11. MAR04330, EC 2.6.1.55, 2.6.1.19
   3-oxopropanoate + glutamate -> AKG + beta-alanine  (mitochondria)
   Genes: ABAT
   Evidence: PMID 10447691, 23842, 3113494, 3132542, 4154214, 4719123, 7851425 Closed in the default model.

12. MAR04347, EC 3.5.1.6
   3-ureidopropionate + H+ + H2O -> beta-alanine + CO2 + NH3  (cytosol)
   Genes: UPB1
   Evidence: PMID 10542323, 15638804, 3678231 Closed in the default model.

13. MAR04735, EC 4.2.1.17
   acrylyl-CoA + H2O <-> 3-hydroxypropionyl-CoA  (mitochondria)
   Genes: HADHA and EHHADH and ECHS1
   Evidence: PMID 10671535